SRR9274623.asm1 (Gibbons-Lab/2021_microbiome_course_data): Central Metabolism
Organism: an organism or community that the file does not name
4 reactions and 3 genes.
The model file names no subsystems; reactions are grouped by the subsystem or pathway that their identifiers have in BiGG, VMH, KEGG or MetaCyc, so a group may be only a fragment of its pathway.

1. 1,3-propanediol dehydrogenase (13PPDH), EC 1.1.1.202
   3-Hydroxypropanal + H+ + NADH ⇌ 1,3-Propanediol + NAD+  (cytosol)
   Genes: k141_14_276

2. Fumarate reductase / succinate dehydrogenase (irreversible) (periplasmic, membrane potential dissipating) (FRD2rpp)
   2 H+ [periplasm] + Menaquinone 8 [cytosol] + Succinate [cytosol] → Fumarate [cytosol] + 2 H+ [cytosol] + Menaquinol 8 [cytosol]
   Genes: k141_14_75

3. Isobutyryl-CoA mutase (IBTMr), EC 5.4.99.13
   Butanoyl-CoA ⇌ Isobutyryl-CoA  (cytosol)

4. Pyruvate,phosphate dikinase. (PPDK), EC 2.7.9.1
   ATP + Phosphate + Pyruvate → AMP + H+ + Phosphoenolpyruvate + Diphosphate  (cytosol)
   Genes: k141_9_17